One subsystem of AGORA2 Staphylococcus aureus M1373, a genome-scale metabolic model of Staphylococcus aureus M1373, version 2.01: 18 reactions and 3 genes.

reaction | equation | compartment | EC | gene rule | PMID
Hydrolysis of L-alanyl-L-aspartate | L-alanyl-L-aspartate + Water <=> L-alanine + L-aspartate | cytosol | 3.4.11.23 | U91_RS16000 or U91_RS10990 or U91_RS14135 | -
Hydrolysis of L-alanyl-L-glutamine | L-alanyl-L-glutamine + Water <=> L-alanine + L-glutamine | cytosol | 3.4.11.23 | U91_RS16000 or U91_RS10990 or U91_RS14135 | -
Hydrolysis of L-alanyl-L-glutamate | L-alanyl-L-glutamate + Water <=> L-alanine + L-glutamate | cytosol | 3.4.11.23 | U91_RS16000 or U91_RS10990 or U91_RS14135 | -
Hydrolysis of L-alanylglycine | L-alanylglycine + Water <=> L-alanine + Glycine | cytosol | 3.4.11.23 | U91_RS16000 or U91_RS10990 or U91_RS14135 | -
Hydrolysis of L-alanyl-L-histidine | L-alanyl-L-histidine + Water <=> L-alanine + L-histidine | cytosol | 3.4.11.23 | U91_RS16000 or U91_RS10990 or U91_RS14135 | -
Hydrolysis of L-alanyl-L-leucine | L-alanyl-L-leucine + Water <=> L-alanine + L-leucine | cytosol | 3.4.11.23 | U91_RS16000 or U91_RS10990 or U91_RS14135 | -
Hydrolysis of L-alanyl-L-threonine | L-alanyl-L-threonine + Water <=> L-alanine + L-threonine | cytosol | 3.4.11.23 | U91_RS16000 or U91_RS10990 or U91_RS14135 | -
Hydrolysis of L-methionyl-L-alanine | Water + L-methionyl-L-alanine <=> L-alanine + L-methionine | cytosol | 3.4.11.23 | U91_RS16000 or U91_RS10990 or U91_RS14135 | -
Hydrolysis of Glycyl-L-methionine | Glycyl-L-methionine + Water <=> Glycine + L-methionine | cytosol | 3.4.11.23 | U91_RS16000 or U91_RS10990 or U91_RS14135 | -
Hydrolysis of Glycyl-L-asparagine | Glycyl-L-asparagine + Water <=> L-asparagine + Glycine | cytosol | 3.4.11.23 | U91_RS16000 or U91_RS10990 or U91_RS14135 | -
Hydrolysis of Glycyl-L-aspartate | Glycyl-L-aspartate + Water <=> L-aspartate + Glycine | cytosol | 3.4.11.23 | U91_RS16000 or U91_RS10990 or U91_RS14135 | -
Hydrolysis of Glycyl-L-glutamine | Glycyl-L-glutamine + Water <=> L-glutamine + Glycine | cytosol | 3.4.11.23 | U91_RS16000 or U91_RS10990 or U91_RS14135 | -
Hydrolysis of Glycyl-L-glutamate | Glycyl-L-glutamate + Water <=> L-glutamate + Glycine | cytosol | 3.4.11.23 | U91_RS16000 or U91_RS10990 or U91_RS14135 | -
Hydrolysis of Glycylleucine | Glycylleucine + Water <=> Glycine + L-leucine | cytosol | 3.4.11.2 | U91_RS16000 or U91_RS10990 or U91_RS14135 | -
Hydrolysis of Glycylphenylalanine | Glycylphenylalanine + Water <=> Glycine + L-phenylalanine | cytosol | 3.4.11.2 | U91_RS16000 or U91_RS10990 or U91_RS14135 | -
Hydrolysis of Prolylglycine | Glycylproline + Water <=> Glycine + L-proline | cytosol | 3.4.13.18 | U91_RS16000 or U91_RS10990 or U91_RS14135 | -
Hydrolysis of Glycyl-L-tyrosine | Glycyl-L-tyrosine + Water <=> Glycine + L-tyrosine | cytosol | 3.4.11.23 | U91_RS16000 or U91_RS10990 or U91_RS14135 | -
Gly-Cys aminopeptidase | Gly-Cys + Water => L-cysteine + Glycine | cytosol | - | U91_RS16000 or U91_RS10990 or U91_RS14135 | -

Genes: U91_RS16000, U91_RS10990, U91_RS14135

Subsystem: Peptide metabolism